ecoli_k12_genome (kshitijtandon/fisabio-gapseq-workshop): 2,3-dihydroxybenzoate biosynthesis
Organism: an organism or community that the file does not name
3 reactions and 3 genes.

1. Chorismate hydroxymutase, EC 5.4.4.2
   Chorismate <-> Isochorismate  (cytosol)
   Genes: NP_415125.1

2. Isochorismate pyruvate-hydrolase, EC 3.3.2.1
   H2O + Isochorismate -> Pyruvate + 2,3-Dihydroxy-2,3-dihydrobenzoate  (cytosol)
   Genes: NP_415127.1

3. 2,3-dihydro-2,3-dihydroxybenzoate:NAD+ oxidoreductase, EC 1.3.1.28, 1.1.1.109
   NAD + 2,3-Dihydroxy-2,3-dihydrobenzoate <-> H+ + NADH + 2,3-Dihydroxybenzoate  (cytosol)
   Genes: NP_415128.1